One subsystem of Lactobacillus fermentum MTCC 8711 (Tjmoutinho/Lactobacillus), a genome-scale metabolic model of Limosilactobacillus fermentum MTCC 8711: 20 reactions and 43 genes.
The model file names no subsystems; reactions are grouped by the subsystem or pathway that their identifiers have in BiGG, VMH, KEGG or MetaCyc, so a group may be only a fragment of its pathway.

- Oxaloacetate + ITP ⇌ CO2 + Phosphoenolpyruvate + IDP in the cytosol. ITP:oxaloacetate carboxy-lyase (adding ITP; phosphoenolpyruvate-forming) (EC 4.1.1.32), encoded by 1366052_._3_._peg_._2113.
- ATP + Pyruvate ⇌ ADP + Phosphoenolpyruvate + H+ in the cytosol. ATP:pyruvate 2-O-phosphotransferase (EC 2.7.1.40), encoded by 1366052_._3_._peg_._1568.
- 2-Phospho-D-glycerate ⇌ H2O + Phosphoenolpyruvate in the cytosol. 2-phospho-D-glycerate hydro-lyase (phosphoenolpyruvate-forming) (EC 4.2.1.11), encoded by 1366052_._3_._peg_._857 or 1366052_._3_._peg_._2679.
- H2O + Salicin-6P → beta-D-Glucose 6-phosphate + Saligenin in the cytosol. Salicin 6-phosphate glucohydrolase (EC 3.2.1.86), encoded by (1366052_._3_._peg_._240 or 1366052_._3_._peg_._3059 or 1366052_._3_._peg_._3060) or (1366052_._3_._peg_._240 or 1366052_._3_._peg_._3059 or 1366052_._3_._peg_._3060).
- beta-D-Glucose 6-phosphate ⇌ D-fructose-6-phosphate in the cytosol. beta-D-Glucose 6-phosphate ketol-isomerase (EC 5.3.1.9), encoded by 1366052_._3_._peg_._2717 or 1366052_._3_._peg_._2718 or 1366052_._3_._peg_._917.
- ATP + beta-D-Glucose ⇌ ADP + H+ + beta-D-Glucose 6-phosphate in the cytosol. ATP:beta-D-glucose 6-phosphotransferase (EC 2.7.1.1, 2.7.1.2), encoded by 1366052_._3_._peg_._2143.
- D-glucose-6-phosphate ⇌ beta-D-Glucose 6-phosphate in the cytosol. alpha-D-Glucose 6-phosphate ketol-isomerase (EC 5.1.3.15, 5.3.1.9), encoded by 1366052_._3_._peg_._2717 or 1366052_._3_._peg_._2718 or 1366052_._3_._peg_._917.
- NAD + Phosphate + Glyceraldehyde3-phosphate ⇌ NADH + H+ + 1,3-Bisphospho-D-glycerate in the cytosol. D-Glyceraldehyde-3-phosphate:NAD+ oxidoreductase(phosphorylating) (EC 1.2.1.12, 1.2.1.59), encoded by 1366052_._3_._peg_._854.
- ATP + 3-Phosphoglycerate ⇌ ADP + 1,3-Bisphospho-D-glycerate in the cytosol. ATP:3-phospho-D-glycerate 1-phosphotransferase (EC 2.7.2.3), encoded by 1366052_._3_._peg_._855.
- Oxaloacetate + GTP → CO2 + GDP + Phosphoenolpyruvate in the cytosol. GTP:oxaloacetate carboxy-lyase (adding GTP;phosphoenolpyruvate-forming) (EC 4.1.1.32), encoded by 1366052_._3_._peg_._2113.
- NAD + L-Lactate ⇌ NADH + Pyruvate + H+ in the cytosol. (S)-Lactate:NAD+ oxidoreductase (EC 1.1.1.27), encoded by (1366052_._3_._peg_._1149 or 1366052_._3_._peg_._1478 or 1366052_._3_._peg_._3163 or 1366052_._3_._peg_._3164 or 1366052_._3_._peg_._3180 or 1366052_._3_._peg_._692 or 1366052_._3_._peg_._834) or (1366052_._3_._peg_._1149 or 1366052_._3_._peg_._1478 or 1366052_._3_._peg_._3163 or 1366052_._3_._peg_._3164 or 1366052_._3_._peg_._3180 or 1366052_._3_._peg_._692 or 1366052_._3_._peg_._834).
- Pyruvate + TPP + H+ → CO2 + 2-Hydroxyethyl-ThPP in the cytosol. pyruvate:thiamin diphosphate acetaldehydetransferase (decarboxylating) (EC 1.2.4.1, 2.2.1.6, 4.1.1.1), encoded by (1366052_._3_._peg_._1789 or 1366052_._3_._peg_._1790) or (1366052_._3_._peg_._1955 and 1366052_._3_._peg_._1956).
- Lipoamide + 2-Hydroxyethyl-ThPP ⇌ TPP + S-Acetyldihydrolipoamide in the cytosol. 2-(alpha-Hydroxyethyl)thiamine diphosphate:lipoamide (EC 1.2.4.1), encoded by 1366052_._3_._peg_._1955 and 1366052_._3_._peg_._1956.
- Acetyl-CoA + Dihydrolipoamide ⇌ CoA + S-Acetyldihydrolipoamide in the cytosol. acetyl-CoA:enzyme N6-(dihydrolipoyl)lysine S-acetyltransferase (EC 2.3.1.12), encoded by 1366052_._3_._peg_._1954.
- Glyceraldehyde3-phosphate ⇌ Glycerone-phosphate in the cytosol. D-glyceraldehyde-3-phosphate aldose-ketose-isomerase (EC 5.3.1.1), encoded by 1366052_._3_._peg_._856 or 1366052_._3_._peg_._922.
- H2O + Arbutin-6P → Quinol + beta-D-Glucose 6-phosphate in the cytosol. Arbutin 6-phosphate glucohydrolase (EC 3.2.1.86), encoded by (1366052_._3_._peg_._240 or 1366052_._3_._peg_._3059 or 1366052_._3_._peg_._3060) or (1366052_._3_._peg_._240 or 1366052_._3_._peg_._3059 or 1366052_._3_._peg_._3060).
- 2-Phospho-D-glycerate ⇌ 3-Phosphoglycerate in the cytosol. 2-Phospho-D-glycerate 2,3-phosphomutase (EC 5.4.2.1, 5.4.2.11, 5.4.2.12), encoded by 1366052_._3_._peg_._1418 or 1366052_._3_._peg_._540 or 1366052_._3_._peg_._715.
- NAD + Ethanol ⇌ NADH + H+ + Acetaldehyde in the cytosol. Ethanol:NAD+ oxidoreductase (EC 1.1.1.1, 1.1.1.71), encoded by (1366052_._3_._peg_._1503 or 1366052_._3_._peg_._1504 or 1366052_._3_._peg_._2484 or 1366052_._3_._peg_._2570 or 1366052_._3_._peg_._3030 or 1366052_._3_._peg_._3031 or 1366052_._3_._peg_._3032 or 1366052_._3_._peg_._596 or 1366052_._3_._peg_._747) or (1366052_._3_._peg_._1503 or 1366052_._3_._peg_._1504 or 1366052_._3_._peg_._2484 or 1366052_._3_._peg_._2570 or 1366052_._3_._peg_._3030 or 1366052_._3_._peg_._3031 or 1366052_._3_._peg_._3032 or 1366052_._3_._peg_._596 or 1366052_._3_._peg_._747).
- Glucose-1-phosphate ⇌ D-glucose-6-phosphate in the cytosol. alpha-D-Glucose 1-phosphate 1,6-phosphomutase (EC 5.4.2.2, 5.4.2.5), encoded by (1366052_._3_._peg_._836 or 1366052_._3_._peg_._837) or 1366052_._3_._peg_._400.
- D-Glucose ⇌ beta-D-Glucose in the cytosol. D-glucose 1-epimerase (EC 5.1.3.3), encoded by 1366052_._3_._peg_._2687.

Subsystem: Glycolysis / Gluconeogenesis